One subsystem of SRR9275364.asm1 (Gibbons-Lab/2021_microbiome_course_data), a genome-scale metabolic model of an organism or community that the file does not name: 5 reactions and 3 genes.
The model file names no subsystems; reactions are grouped by the subsystem or pathway that their identifiers have in BiGG, VMH, KEGG or MetaCyc, so a group may be only a fragment of its pathway.

- ATP + Beta D-Galactose -> ADP + D-Galactose 6-phosphate + H+ in the cytosol. A6PAG2, no gene assigned.
- ATP + Beta-D-fructose -> ADP + D-Fructose 6-phosphate + H+ in the cytosol. ABFPT2, no gene assigned.
- D-Fructose 1-phosphate <-> Dihydroxyacetone phosphate + D-Glyceraldehyde in the cytosol. D Fructose 1 phosphate D glyceraldehyde 3 phosphate lyase (EC 4.1.2.13), encoded by k141_0_73.
- GTP + H+ + D-Mannose 1-phosphate -> GDP-D-mannose + Diphosphate in the cytosol. Mannose 1 phosphate guanylyltransferase (EC 2.7.7.13), encoded by k141_53_103.
- Nicotinamide adenine dinucleotide + D-Sorbitol -> D-Fructose + H+ + Nicotinamide adenine dinucleotide - reduced in the cytosol. D sorbitol dehydrogenase  D fructose producing (EC 1.1.1.14, 1.1.1.15), encoded by k141_57_59.

Subsystem: Fructose and mannose metabolism